One subsystem of SRR9206339.asm1 (Gibbons-Lab/2021_microbiome_course_data), a genome-scale metabolic model of an organism or community that the file does not name: 4 reactions and 2 genes.
The model file names no subsystems; reactions are grouped by the subsystem or pathway that their identifiers have in BiGG, VMH, KEGG or MetaCyc, so a group may be only a fragment of its pathway.

1. Acetyl-CoA synthase (propionate), EC 6.2.1.17
   ATP + CoA + Propionate (n-C3:0) → AMP + Propanoyl-CoA + Diphosphate  (cytosol)
   Genes: k141_2_140

2. PACPT_1
   CoA + Propionyladenylate ⇌ AMP + Propanoyl-CoA  (cytosol)
   Genes: k141_2_140

3. Propionyl-CoA carboxylase, EC 6.4.1.3
   ATP + Bicarbonate + Propanoyl-CoA → ADP + H+ + (S)-Methylmalonyl-CoA + Phosphate  (cytosol)
   Genes: k141_34_104

4. APAT_1
   ATP + Propionate (n-C3:0) ⇌ Propionyladenylate + Diphosphate  (cytosol)
   Genes: k141_2_140

Genes: k141_2_140, k141_34_104

Subsystem: Propanoate metabolism